Alanine, aspartate and glutamate metabolism in Flavobacterium columnare ATCC 49512
Subsystem of KBase model GCF_000240075.2, a genome-scale metabolic model of Flavobacterium columnare ATCC 49512. It holds 12 reactions and 14 genes.
The model file names no subsystems; reactions are grouped by the subsystem or pathway that their identifiers have in BiGG, VMH, KEGG or MetaCyc, so a group may be only a fragment of its pathway.

- H2O + O2 + L-Aspartate => NH3 + H2O2 + Oxaloacetate in the cytosol. L-Aspartic acid:oxygen oxidoreductase (deaminating) (EC 1.4.3.16, 1.4.3.2), encoded by FCOL_RS07820. KEGG R00357.
- 2-Oxoglutarate + L-Aspartate <=> L-Glutamate + Oxaloacetate in the cytosol. L-Aspartate:2-oxoglutarate aminotransferase (EC 2.6.1.1), encoded by FCOL_RS12545 and FCOL_RS03210 and FCOL_RS01590. KEGG R00355.
- L-Glutamine + D-fructose-6-phosphate <=> L-Glutamate + D-Glucosamine phosphate in the cytosol. L-glutamine:D-fructose-6-phosphate isomerase (deaminating) (EC 2.6.1.16), encoded by FCOL_RS13730. KEGG R00768.
- 2 H2O + NAD + 1-Pyrroline-5-carboxylate <=> NADH + L-Glutamate + H+ in the cytosol. (S)-1-pyrroline-5-carboxylate:NAD+ oxidoreductase (EC 1.5.1.12), encoded by FCOL_RS03150. KEGG R00707.
- ATP + NH3 + L-Glutamate => ADP + Phosphate + L-Glutamine + H+ in the cytosol. L-Glutamate:ammonia ligase (ADP-forming) (EC 6.3.1.2), encoded by FCOL_RS01480. KEGG R00253.
- H2O + ATP + L-Aspartate + L-Glutamine => PPi + AMP + L-Glutamate + 2 H+ + L-Asparagine in the cytosol. L-aspartate:L-glutamine amido-ligase (AMP-forming) (EC 6.3.5.4), encoded by FCOL_RS07015. KEGG R00578.
- H2O + NADP + L-Glutamate <=> NADPH + NH3 + 2-Oxoglutarate + H+ in the cytosol. L-Glutamate:NADP+ oxidoreductase (deaminating) (EC 1.4.1.3, 1.4.1.4), encoded by FCOL_RS13445. KEGG R00248.
- L-Glutamate + H+ => CO2 + GABA in the cytosol. L-glutamate 1-carboxy-lyase (4-aminobutanoate-forming) (EC 4.1.1.15), no gene assigned. KEGG R00261.
- H2O + NAD + L-Alanine <=> NADH + NH3 + Pyruvate + H+ in the cytosol. L-Alanine:NAD+ oxidoreductase (deaminating) (EC 1.4.1.1), encoded by FCOL_RS06145. KEGG R00396.
- ATP + L-Aspartate + Citrulline <=> PPi + AMP + 2 H+ + L-Argininosuccinate in the cytosol. L-Citrulline:L-aspartate ligase (AMP-forming) (EC 6.3.4.5), encoded by FCOL_RS08945. KEGG R01954.
- L-Argininosuccinate <=> L-Arginine + Fumarate in the cytosol. 2-(Nomega-L-arginino)succinate arginine-lyase (fumarate-forming) (EC 4.3.2.1), encoded by FCOL_RS08915. KEGG R01086.
- L-Aspartate <=> NH3 + Fumarate in the cytosol. L-Aspartate ammonia-lyase (EC 3.5.1.38, 4.3.1.1), encoded by FCOL_RS13680 and FCOL_RS05105. KEGG R00490.

Genes: FCOL_RS07820, FCOL_RS07015, FCOL_RS08915, FCOL_RS13730, FCOL_RS03150, FCOL_RS01480, FCOL_RS13445, FCOL_RS06145, FCOL_RS12545, FCOL_RS03210, FCOL_RS01590, FCOL_RS08945, FCOL_RS13680, FCOL_RS05105